One subsystem of AGORA2 Bacteroides sp D22, a genome-scale metabolic model of Bacteroides sp D22, version 2.01: 18 reactions and 5 genes.

1. Hydrolysis of L-alanyl-L-aspartate, EC 3.4.11.23
   L-alanyl-L-aspartate + Water <-> L-alanine + L-aspartate  (cytosol)
   Genes: 585544.3.peg.1523 or 585544.3.peg.2761 or 585544.3.peg.3489 or 585544.3.peg.3596 or 585544.3.peg.752

2. Hydrolysis of L-alanyl-L-glutamine, EC 3.4.11.23
   L-alanyl-L-glutamine + Water <-> L-alanine + L-glutamine  (cytosol)
   Genes: 585544.3.peg.1523 or 585544.3.peg.2761 or 585544.3.peg.3489 or 585544.3.peg.3596 or 585544.3.peg.752

3. Hydrolysis of L-alanyl-L-glutamate, EC 3.4.11.23
   L-alanyl-L-glutamate + Water <-> L-alanine + L-glutamate  (cytosol)
   Genes: 585544.3.peg.1523 or 585544.3.peg.2761 or 585544.3.peg.3489 or 585544.3.peg.3596 or 585544.3.peg.752

4. Hydrolysis of L-alanylglycine, EC 3.4.11.23
   L-alanylglycine + Water <-> L-alanine + Glycine  (cytosol)
   Genes: 585544.3.peg.1523 or 585544.3.peg.2761 or 585544.3.peg.3489 or 585544.3.peg.3596 or 585544.3.peg.752

5. Hydrolysis of L-alanyl-L-histidine, EC 3.4.11.23
   L-alanyl-L-histidine + Water <-> L-alanine + L-histidine  (cytosol)
   Genes: 585544.3.peg.1523 or 585544.3.peg.2761 or 585544.3.peg.3489 or 585544.3.peg.3596 or 585544.3.peg.752

6. Hydrolysis of L-alanyl-L-leucine, EC 3.4.11.23
   L-alanyl-L-leucine + Water <-> L-alanine + L-leucine  (cytosol)
   Genes: 585544.3.peg.1523 or 585544.3.peg.2761 or 585544.3.peg.3489 or 585544.3.peg.3596 or 585544.3.peg.752

7. Hydrolysis of L-alanyl-L-threonine, EC 3.4.11.23
   L-alanyl-L-threonine + Water <-> L-alanine + L-threonine  (cytosol)
   Genes: 585544.3.peg.1523 or 585544.3.peg.2761 or 585544.3.peg.3489 or 585544.3.peg.3596 or 585544.3.peg.752

8. Hydrolysis of L-methionyl-L-alanine, EC 3.4.11.23
   Water + L-methionyl-L-alanine <-> L-alanine + L-methionine  (cytosol)
   Genes: 585544.3.peg.1523 or 585544.3.peg.2761 or 585544.3.peg.3489 or 585544.3.peg.3596 or 585544.3.peg.752

9. Hydrolysis of Glycyl-L-methionine, EC 3.4.11.23
   Glycyl-L-methionine + Water <-> Glycine + L-methionine  (cytosol)
   Genes: 585544.3.peg.1523 or 585544.3.peg.2761 or 585544.3.peg.3489 or 585544.3.peg.3596 or 585544.3.peg.752

10. Hydrolysis of Glycyl-L-asparagine, EC 3.4.11.23
   Glycyl-L-asparagine + Water <-> L-asparagine + Glycine  (cytosol)
   Genes: 585544.3.peg.1523 or 585544.3.peg.2761 or 585544.3.peg.3489 or 585544.3.peg.3596 or 585544.3.peg.752

11. Hydrolysis of Glycyl-L-aspartate, EC 3.4.11.23
   Glycyl-L-aspartate + Water <-> L-aspartate + Glycine  (cytosol)
   Genes: 585544.3.peg.1523 or 585544.3.peg.2761 or 585544.3.peg.3489 or 585544.3.peg.3596 or 585544.3.peg.752

12. Hydrolysis of Glycyl-L-glutamine, EC 3.4.11.23
   Glycyl-L-glutamine + Water <-> L-glutamine + Glycine  (cytosol)
   Genes: 585544.3.peg.1523 or 585544.3.peg.2761 or 585544.3.peg.3489 or 585544.3.peg.3596 or 585544.3.peg.752

13. Hydrolysis of Glycyl-L-glutamate, EC 3.4.11.23
   Glycyl-L-glutamate + Water <-> L-glutamate + Glycine  (cytosol)
   Genes: 585544.3.peg.1523 or 585544.3.peg.2761 or 585544.3.peg.3489 or 585544.3.peg.3596 or 585544.3.peg.752

14. Hydrolysis of Glycylleucine, EC 3.4.11.2
   Glycylleucine + Water <-> Glycine + L-leucine  (cytosol)
   Genes: 585544.3.peg.1523 or 585544.3.peg.2761 or 585544.3.peg.3489 or 585544.3.peg.3596 or 585544.3.peg.752

15. Hydrolysis of Glycylphenylalanine, EC 3.4.11.2
   Glycylphenylalanine + Water <-> Glycine + L-phenylalanine  (cytosol)
   Genes: 585544.3.peg.1523 or 585544.3.peg.2761 or 585544.3.peg.3489 or 585544.3.peg.3596 or 585544.3.peg.752

16. Hydrolysis of Prolylglycine, EC 3.4.13.18
   Glycylproline + Water <-> Glycine + L-proline  (cytosol)
   Genes: 585544.3.peg.1523 or 585544.3.peg.2761 or 585544.3.peg.3489 or 585544.3.peg.3596 or 585544.3.peg.752

17. Hydrolysis of Glycyl-L-tyrosine, EC 3.4.11.23
   Glycyl-L-tyrosine + Water <-> Glycine + L-tyrosine  (cytosol)
   Genes: 585544.3.peg.1523 or 585544.3.peg.2761 or 585544.3.peg.3489 or 585544.3.peg.3596 or 585544.3.peg.752

18. Gly-Cys aminopeptidase
   Gly-Cys + Water -> L-cysteine + Glycine  (cytosol)
   Genes: 585544.3.peg.1523 or 585544.3.peg.2761 or 585544.3.peg.3489 or 585544.3.peg.3596 or 585544.3.peg.752

Genes: 585544.3.peg.1523, 585544.3.peg.2761, 585544.3.peg.3489, 585544.3.peg.3596, 585544.3.peg.752

Subsystem: Peptide metabolism